One subsystem of SRR9206302.asm1 (Gibbons-Lab/2021_microbiome_course_data), a genome-scale metabolic model of an organism or community that the file does not name: 51 reactions and 35 genes.
The model file names no subsystems; reactions are grouped by the subsystem or pathway that their identifiers have in BiGG, VMH, KEGG or MetaCyc, so a group may be only a fragment of its pathway.

reaction | equation | compartment | EC | gene rule | PMID
Calcium / sodium antiporter (1:1) | Calcium [cytosol] + Sodium [periplasm] <=> Calcium [periplasm] + Sodium [cytosol] | several | - | k141_1_24 | -
Iron (II) transport via ABC system (periplasm) | ATP [cytosol] + Fe2+ [periplasm] + H2O [cytosol] => ADP [cytosol] + Fe2+ [cytosol] + H+ [cytosol] + Phosphate [cytosol] | several | - | k141_47_44 or (k141_17_143 and k141_20_12) | -
Ferroxidase | 4 Fe2+ + 4 H+ + O2 => 4 Iron (Fe3+) + 2 H2O | cytosol | 1.16.3.1 | k141_74_225 | -
Iron (II) transport in via proton symport (periplasm) | Fe2+ [periplasm] + H+ [periplasm] => Fe2+ [cytosol] + H+ [cytosol] | several | - | k141_18_17 | -
Iron (+2) transport in via permease (no H+) | Fe2+ [periplasm] => Fe2+ [cytosol] | several | - | k141_1_25 | -
Iron transport from ferric-dicitrate via ABC system (periplasm) | ATP [cytosol] + Fe(III)dicitrate [periplasm] + H2O [cytosol] => ADP [cytosol] + 2 Citrate [cytosol] + Iron (Fe3+) [cytosol] + H+ [cytosol] + Phosphate [cytosol] | several | - | k141_8_45 or (k141_20_12 and k141_20_13) | -
Fe-enterobactin transport via ABC system (periplasm) | ATP [cytosol] + Fe-enterobactin [periplasm] + H2O [cytosol] => ADP [cytosol] + Fe-enterobactin [cytosol] + H+ [cytosol] + Phosphate [cytosol] | several | 3.6.3.34 | k141_20_12 and k141_20_13 | -
Fe-enterobactin reduction (Fe(III)-unloading) | 2 Fe-enterobactin + Reduced FMN => 2 Enterochelin + 2 Fe2+ + FMN C17H19N4O9P + 2 H+ | cytosol | - | - | -
Enterochelin transport (secretion periplasm) | Enterochelin [periplasm] + H+ [periplasm] => Enterochelin [extracellular space] + H+ [cytosol] | several | - | - | -
Ferroxidase | 4 Fe2+ + 4 H+ + O2 => 4 Iron (Fe3+) + 2 H2O | periplasm | 1.16.3.1 | - | -
Iron (III) transport via ABC system (periplasm to cytoplasm) | ATP [cytosol] + Iron (Fe3+) [periplasm] + H2O [cytosol] => ADP [cytosol] + Iron (Fe3+) [cytosol] + H+ [cytosol] + Phosphate [cytosol] | several | 3.6.3.30 | k141_17_46 or (k141_17_46 and k141_8_45) | -
Mercury (Hg+2) ABC transporter (periplasm) | ATP [cytosol] + H2O [cytosol] + Mercury charged 2 [cytosol] => ADP [cytosol] + H+ [cytosol] + Mercury charged 2 [periplasm] + Phosphate [cytosol] | several | - | k141_50_93 or k141_74_146 | -
Magnesium (+2) transport in via diffusion | Magnesium [periplasm] => Magnesium [cytosol] | several | - | k141_45_105 | -
Magnesium (Mg+2) ABC transporter (ubtake, periplasm) | ATP [cytosol] + H2O [cytosol] + Magnesium [periplasm] => ADP [cytosol] + H+ [cytosol] + Magnesium [cytosol] + Phosphate [cytosol] | several | 3.6.3.2 | k141_23_86 or k141_9_134 | -
Nitrious oxide transport (diffusion) | Nitrous oxide [periplasm] <=> Nitrous oxide [cytosol] | several | - | none (spontaneous) | -
Sodium proton antiporter (H:NA is 2) (periplasm) | 2 H+ [periplasm] + Sodium [cytosol] => 2 H+ [cytosol] + Sodium [periplasm] | several | - | k141_9_100 | -
Sodium transport out via proton antiport (cytoplasm to periplasm) | H+ [periplasm] + Sodium [cytosol] => H+ [cytosol] + Sodium [periplasm] | several | - | k141_62_42 or k141_9_63 | -
Ammonia reversible transport (periplasm) | Ammonium [periplasm] <=> Ammonium [cytosol] | several | - | none (spontaneous) | -
NO transport (diffusion) | Nitric oxide [periplasm] <=> Nitric oxide [cytosol] | several | - | none (spontaneous) | -
O2 transport via diffusion (periplasm) | O2 [periplasm] <=> O2 [cytosol] | several | - | none (spontaneous) | -
Salmochelin S4 Fe III transport via ABC system periplasm | ATP [cytosol] + H2O [cytosol] + Salmochelin-S4-Fe-III [periplasm] => ADP [cytosol] + H+ [cytosol] + Phosphate [cytosol] + Salmochelin-S4-Fe-III [cytosol] | several | - | k141_20_12 and k141_20_13 | -
Salmochelin S4 Fe III reduction Fe III unloading | Reduced FMN + 2 Salmochelin-S4-Fe-III => 2 Fe2+ + FMN C17H19N4O9P + 4 H+ + 2 Salmochelin-S4 | cytosol | - | - | -
Salmochelin S4 transport secretion periplasm | H+ [periplasm] + Salmochelin-S4 [periplasm] => H+ [cytosol] + Salmochelin-S4 [extracellular space] | several | - | - | -
Sulfate transport in via proton symport (periplasm to cytoplasm) | H+ [periplasm] + Sulfate [periplasm] => H+ [cytosol] + Sulfate [cytosol] | several | - | k141_62_55 | -
Sulfate transport via ABC system (periplasm) | ATP [cytosol] + H2O [cytosol] + Sulfate [periplasm] => ADP [cytosol] + H+ [cytosol] + Phosphate [cytosol] + Sulfate [cytosol] | several | 3.6.3.25 | k141_21_66 or k141_46_29 | -
Thiosulfate transport via ABC system (periplasm) | ATP [cytosol] + H2O [cytosol] + Thiosulfate [periplasm] => ADP [cytosol] + H+ [cytosol] + Phosphate [cytosol] + Thiosulfate [cytosol] | several | 3.6.3.25 | k141_21_66 or k141_46_29 | -
Cadmium (Cd+2) ABC transporter (periplasm) | ATP [cytosol] + Cadmium [cytosol] + H2O [cytosol] => ADP [cytosol] + Cadmium [periplasm] + H+ [cytosol] + Phosphate [cytosol] | several | 3.6.3.3, 3.6.3.46 | k141_50_93 or k141_74_146 | -
Cadmium (+2) transport in via permease (no H+) | Cadmium [periplasm] => Cadmium [cytosol] | several | - | k141_1_25 | -
Cadmium (Cd+2) transport out via proton antiport (periplasm) | Cadmium [cytosol] + H+ [periplasm] => Cadmium [periplasm] + H+ [cytosol] | several | - | k141_50_34 | -
Chloride transport out via proton antiport (2:1) (periplasm) | 2 Chloride [cytosol] + H+ [periplasm] => 2 Chloride [periplasm] + H+ [cytosol] | several | - | k141_61_45 | -
Chloride ion transport in via diffusion (periplasm) | Chloride [periplasm] => Chloride [cytosol] | several | - | k141_61_45 | -
Cobalt (Co+2) ABC transporter (periplasm) | ATP [cytosol] + Co2+ [cytosol] + H2O [cytosol] => ADP [cytosol] + Co2+ [periplasm] + H+ [cytosol] + Phosphate [cytosol] | several | - | k141_50_93 or k141_61_114 or k141_74_146 | -
Cobalt transport in via permease (no H+) | Co2+ [periplasm] => Co2+ [cytosol] | several | - | k141_1_25 or k141_45_105 | -
Cobalt (Co+2) transport out via proton antiport (periplasm) | Co2+ [cytosol] + H+ [periplasm] => Co2+ [periplasm] + H+ [cytosol] | several | - | k141_50_34 | -
Cobalt II transport via ABC system periplasm I | ATP [cytosol] + Co2+ [periplasm] + H2O [cytosol] => ADP [cytosol] + Co2+ [cytosol] + H+ [cytosol] + Phosphate [cytosol] | several | - | k141_50_88 or k141_61_114 | -
Copper (Cu+2) ABC transporter (periplasm) | ATP [cytosol] + Copper [cytosol] + H2O [cytosol] => ADP [cytosol] + Copper [periplasm] + H+ [cytosol] + Phosphate [cytosol] | several | 3.6.3.4 | k141_50_93 or k141_74_146 | -
Copper transport in via permease (no H+) | Copper [periplasm] => Copper [cytosol] | several | - | k141_1_25 | -
Potassium ABC transporter (periplasm) | ATP [cytosol] + H2O [cytosol] + Potassium [periplasm] => ADP [cytosol] + H+ [cytosol] + Potassium [cytosol] + Phosphate [cytosol] | several | 3.6.3.10, 3.6.3.12 | (k141_74_146 and k141_74_147) or (k141_74_143 and k141_74_146 and k141_74_147) or (k141_74_145 and k141_74_146 and k141_74_147) | -
Potassium transport out via proton antiport (periplasm) | H+ [periplasm] + Potassium [cytosol] => H+ [cytosol] + Potassium [periplasm] | several | - | k141_55_14 or k141_72_34 | -
Potassium transport in via proton symport (periplasm) | H+ [periplasm] + Potassium [periplasm] => H+ [cytosol] + Potassium [cytosol] | several | - | k141_17_138 or k141_23_36 or (k141_17_138 and k141_23_36) | -
Manganese (Mn+2) transport out via proton antiport (periplasm) | H+ [periplasm] + Manganese [cytosol] => H+ [cytosol] + Manganese [periplasm] | several | - | k141_50_34 | -
Manganese transport in via permease (no H+) | Manganese [periplasm] => Manganese [cytosol] | several | - | k141_1_25 | -
Manganese Mn2 transport via ABC system periplasm | ATP [cytosol] + H2O [cytosol] + Manganese [periplasm] => ADP [cytosol] + H+ [cytosol] + Manganese [cytosol] + Phosphate [cytosol] | several | 3.6.3.35 | k141_17_203 or k141_44_79 or (k141_17_143 and k141_17_203) or (k141_17_143 and k141_20_12) | -
Nickle (Ni+2) ABC transporter (periplasm) | ATP [cytosol] + H2O [cytosol] + Nickel [cytosol] => ADP [cytosol] + H+ [cytosol] + Nickel [periplasm] + Phosphate [cytosol] | several | 3.6.3.24 | k141_50_93 or k141_74_146 | -
Nickel (+2) transport in via permease (no H+) | Nickel [periplasm] => Nickel [cytosol] | several | - | k141_45_105 | -
Nickle (Ni+2) transport out via proton antiport (periplasm) | H+ [periplasm] + Nickel [cytosol] => H+ [cytosol] + Nickel [periplasm] | several | - | k141_50_34 | -
Nickel transport via ABC system (uptake, periplasm) | ATP [cytosol] + H2O [cytosol] + Nickel [periplasm] => ADP [cytosol] + H+ [cytosol] + Nickel [cytosol] + Phosphate [cytosol] | several | 3.6.3.24 | k141_16_62 or k141_61_114 | -
Zinc (Zn+2) ABC transporter, efflux (periplasm) | ATP [cytosol] + H2O [cytosol] + Zinc [cytosol] => ADP [cytosol] + H+ [cytosol] + Phosphate [cytosol] + Zinc [periplasm] | several | 3.6.3.5 | k141_50_93 or k141_74_146 | -
Zinc transport in via permease (no H+) | Zinc [periplasm] => Zinc [cytosol] | several | - | k141_1_25 | -
Zinc (Zn+2) transport out via proton antiport (periplasm) | H+ [periplasm] + Zinc [cytosol] => H+ [cytosol] + Zinc [periplasm] | several | - | k141_50_34 | -
Zinc (Zn+2) transport via ABC system (periplasm) | ATP [cytosol] + H2O [cytosol] + Zinc [periplasm] => ADP [cytosol] + H+ [cytosol] + Phosphate [cytosol] + Zinc [cytosol] | several | 3.6.3.5 | k141_17_203 or k141_44_79 or (k141_17_143 and k141_17_203) | -

Genes: k141_1_24, k141_50_93, k141_74_146, k141_50_34, k141_1_25, k141_61_45, k141_61_114, k141_45_105, k141_50_88, k141_47_44, k141_17_143, k141_20_12, k141_18_17, k141_8_45, k141_20_13, k141_17_46, k141_74_225, k141_74_147, k141_74_143, k141_74_145, k141_17_138, k141_23_36, k141_55_14, k141_72_34, k141_23_86, k141_9_134, k141_17_203, k141_44_79, k141_9_100, k141_62_42, k141_9_63, k141_16_62, k141_62_55, k141_21_66, k141_46_29

Subsystem: Inorganic Ion Transport and Metabolism